# alpha-Linolenic acid metabolism - Enterobacter sp. PGRG2
KEGG pathway enj00592
Organism: Enterobacter sp. PGRG2 (Prokaryotes > Bacteria > Enterobacteria > Enterobacter)
The steps and any description are KEGG's general ones. This genome's genes are matched to them by orthology.
Class: Metabolism > Lipid metabolism

[Reactions]
* 3-Oxo-OPC8-CoA => OPC6-CoA. OPC6-CoA + Acetyl-CoA <=> CoA + 3-Oxo-OPC8-CoA (R07891, EC 2.3.1.16). Catalysed by acetyl-CoA acyltransferase: fadA (QRD42_06050), fadI (QRD42_10480).
* 3-Oxo-OPC6-CoA => OPC4-CoA. OPC4-CoA + Acetyl-CoA <=> CoA + 3-Oxo-OPC6-CoA (R07895, EC 2.3.1.16). Catalysed by acetyl-CoA acyltransferase: fadA, fadI.
* 3-Oxo-OPC4-CoA => (+)-7-Isojasmonic acid CoA. (+)-7-Isojasmonic acid CoA + Acetyl-CoA <=> CoA + 3-Oxo-OPC4-CoA (R07899, EC 2.3.1.16). Catalysed by acetyl-CoA acyltransferase: fadA, fadI.
* Phosphatidylcholine => (9Z,12Z,15Z)-Octadecatrienoic acid. Phosphatidylcholine + H2O <=> 1-Acyl-sn-glycero-3-phosphocholine + (9Z,12Z,15Z)-Octadecatrienoic acid (R07859, EC 3.1.1.4). Catalysed by phospholipase A1/A2: pldA (QRD42_04030).
* Phosphatidylcholine => (9Z,12Z,15Z)-Octadecatrienoic acid. Phosphatidylcholine + H2O <=> 2-Acyl-sn-glycero-3-phosphocholine + (9Z,12Z,15Z)-Octadecatrienoic acid (R07860, EC 3.1.1.32). Catalysed by phospholipase A1/A2: pldA.
